MetaCyc:stachyose degradation in an organism or community that the file does not name
Subsystem of Model Exported from COBRA Toolbox (emilpaulitz/PCM), a genome-scale metabolic model of an organism or community that the file does not name. It holds 10 reactions and 2 genes.

1. UTP:alpha-D-galactose-1-phosphate uridylyltransferase (R00502), EC 2.7.7.10, 2.7.7.64
   Uridine triphosphate + alpha-D-Galactose 1-phosphate + 0.44804 prot_standard -> Diphosphate, Pyrophosphate + UDP-alpha-D-galactose + H+, proton  (chloroplast)
   Rhea 14209, 14210; KEGG R00502; MetaNetX MNXR144933
   Note: Evidence and GPR from Uniprot or BRENDA

2. UTP:alpha-D-galactose-1-phosphate uridylyltransferase (reversible) (R00502_REV), EC 2.7.7.10, 2.7.7.64
   Diphosphate, Pyrophosphate + UDP-alpha-D-galactose + H+, proton + 0.44804 prot_standard -> Uridine triphosphate + alpha-D-Galactose 1-phosphate  (chloroplast)
   Rhea 14209, 14210; KEGG R00502; MetaNetX MNXR144933
   Note: Evidence and GPR from Uniprot or BRENDA

3. UDPG pyrophosphorylase (UGPase_h), EC 2.7.7.9
   Uridine triphosphate + H+, proton + Glucose 1-phosphate + 0.0365105 prot_G00683 -> Diphosphate, Pyrophosphate + UDP-Glucose  (chloroplast)
   Genes: ATAre_6_3G51110
   Rhea 19889, 19890; KEGG R00289; MetaNetX MNXR152166

4. UDPG pyrophosphorylase (reversible) (UGPase_h_REV), EC 2.7.7.9
   Diphosphate, Pyrophosphate + UDP-Glucose + 0.0365105 prot_G00683 -> Uridine triphosphate + H+, proton + Glucose 1-phosphate  (chloroplast)
   Genes: ATAre_6_3G51110
   Rhea 19889, 19890; KEGG R00289; MetaNetX MNXR152166

5. UDP-glucose:alpha-D-galactose-1-phosphate uridylyltransferase (reversible) (R00955_REV), EC 2.7.7.12
   UDP-alpha-D-galactose + 2 H+, proton + Glucose 1-phosphate + 0.44804 prot_standard -> UDP-Glucose + alpha-D-Galactose 1-phosphate  (chloroplast)
   Rhea 13989, 13990; KEGG R00955; MetaNetX MNXR152269
   Note: Evidence and GPR from Uniprot or BRENDA

6. UDP-glucose:alpha-D-galactose-1-phosphate uridylyltransferase (R00955), EC 2.7.7.12
   UDP-Glucose + alpha-D-Galactose 1-phosphate + 0.44804 prot_standard -> UDP-alpha-D-galactose + 2 H+, proton + Glucose 1-phosphate  (chloroplast)
   Rhea 13989, 13990; KEGG R00955; MetaNetX MNXR152269
   Note: Evidence and GPR from Uniprot or BRENDA

7. UDPG epimerase (reversible) (UGE_h_REV), EC 5.1.3.2
   UDP-alpha-D-galactose + 0.188198 prot_G00545 -> UDP-Glucose  (chloroplast)
   Genes: ATAre_6_2G37770
   Rhea 22168, 22169; KEGG R00291; MetaNetX MNXR152254

8. UDPG epimerase (UGE_h), EC 5.1.3.2
   UDP-Glucose + 0.188198 prot_G00545 -> UDP-alpha-D-galactose  (chloroplast)
   Genes: ATAre_6_2G37770
   Rhea 22168, 22169; KEGG R00291; MetaNetX MNXR152254

9. ATP:alpha-D-galactose 1-phosphotransferase (R01092), EC 2.7.1.6
   Adenosine 5-triphosphate + H+, proton + alpha-D-Galactose + 0.44804 prot_standard -> Adenosine 5-diphosphate + alpha-D-Galactose 1-phosphate  (chloroplast)
   Rhea 13553, 13554; KEGG R01092; MetaNetX MNXR198785
   Note: Evidence and GPR from Uniprot or BRENDA

10. ATP:alpha-D-galactose 1-phosphotransferase (reversible) (R01092_REV), EC 2.7.1.6
   Adenosine 5-diphosphate + alpha-D-Galactose 1-phosphate + 0.44804 prot_standard -> Adenosine 5-triphosphate + H+, proton + alpha-D-Galactose  (chloroplast)
   Rhea 13553, 13554; KEGG R01092; MetaNetX MNXR198785
   Note: Evidence and GPR from Uniprot or BRENDA

Genes: ATAre_6_2G37770, ATAre_6_3G51110